Cardiolipin Biosynthesis CL(i-12:0/15:0/i-18:0/20:0) (SMP0679838)

Organism: Rattus norvegicus
Category: Metabolite Pathway / Metabolic
Propagated by homology from SMP0232566

Summary
Cardiolipin (CL) is an important component of the inner mitochondrial membrane where it constitutes about 20% of the total lipid composition. It is essential for the optimal function of numerous enzymes that are involved in mitochondrial energy metabolism (Wikipedia). Cardiolipin biosynthesis occurs mainly in the mitochondria, but there also exists an alternative synthesis route for CDP-diacylglycerol that takes place in the endoplasmic reticulum. This second route may supplement this pathway. All membrane-localized enzymes are coloured dark green in the image. First, dihydroxyacetone phosphate (or glycerone phosphate) from glycolysis is used by the cytosolic enzyme glycerol-3-phosphate dehydrogenase [NAD(+)] to synthesize sn-glycerol 3-phosphate. Second, the mitochondrial outer membrane enzyme glycerol-3-phosphate acyltransferase esterifies an acyl-group to the sn-1 position of sn-glycerol 3-phosphate to form 1-acyl-sn-glycerol 3-phosphate (lysophosphatidic acid or LPA). Third, the enzyme 1-acyl-sn-glycerol-3-phosphate acyltransferase converts LPA into phosphatidic acid (PA or 1,2-diacyl-sn-glycerol 3-phosphate) by esterifying an acyl-group to the sn-2 position of the glycerol backbone. PA is then transferred to the inner mitochondrial membrane to continue cardiolipin synthesis. Fourth, magnesium-dependent phosphatidate cytidylyltransferase catalyzes the conversion of PA into CDP-diacylglycerol. Fifth, CDP-diacylglycerol--glycerol-3-phosphate 3-phosphatidyltransferase synthesizes phosphatidylglycerophosphate (PGP). Sixth, phosphatidylglycerophosphatase and protein-tyrosine phosphatase dephosphorylates PGP to form phosphatidylglycerol (PG). Last, cardiolipin synthase catalyzes the synthesis of cardiolipin by transferring a phosphatidyl group from a second CDP-diacylglycerol to PG. It requires a divalent metal cation cofactor.

References
PMID 15057822, PMID 22673903, PMID 15489334, PMID 15632090